Reactions with no subsystem in Salmonella bongori (strain ATCC 43975 / DSM 13772 / NCTC 12419) (part 6 of 6)
Subsystem of Path2Models BMID000000140989, a genome-scale metabolic model of Salmonella bongori (strain ATCC 43975 / DSM 13772 / NCTC 12419). It holds 830 reactions and 603 genes.

686. MNXR62348_i, EC 3.4.16.4
   a peptidoglycan dimer (meso-diaminopimelate containing) + 2 H2O ⇌ a peptidoglycan with D,D cross-links (meso-diaminopimelate containing) + 2 D-alanine zwitterion + Undecaprenyl diphosphate  (intracellular)
   Genes: MetaCyc_GJAH_550_MONOMER or MetaCyc_GJAH_756_MONOMER or MetaCyc_GJAH_1893_MONOMER

687. MNXR61525_i, EC 2.4.1.129
   undecaprenyldiphosphonato-N-acetyl-(N-acetylglucosaminyl)muramoyl-L-alanyl-gamma-D-glutamyl-L-lysyl-D-alanyl-D-alanine + peptidoglycan ⇌ peptidoglycan + Undecaprenyl diphosphate  (intracellular)

688. MNXR61699_i, EC 3.2.1.17
   H2O + peptidoglycan ⇌ N-acetyl-D-glucosamine + a peptidoglycan with cleaved N-acetyl-glucosamine  (intracellular)
   Genes: MetaCyc_GJAH_2840_MONOMER or MetaCyc_GJAH_2841_MONOMER or MetaCyc_GJAH_2842_MONOMER

689. MNXR63920_i, EC 2.4.1.129
   H(+) + a peptidoglycan dimer (meso-diaminopimelate containing) + Undecaprenyl diphosphate ⇌ 2 N-acetylmuramoyl-L-alanyl-D-glutamyl-meso-2,6-diaminopimelyl-D-alanyl-D-alanine-diphosphoundecaprenyl-N-acetylglucosamine  (intracellular)
   Genes: MetaCyc_GJAH_2977_MONOMER

690. MNXR61446_i, EC 1.1.2.5
   2 H(+) + 2 a reduced cytochrome c-553 + pyruvate ⇌ 2 an oxidized cytochrome c-553 + (R)-lactate  (intracellular)
   Genes: MetaCyc_GJAH_1500_MONOMER

691. MNXR63856_i
   sn-glycerol 1-phosphate(2-) + a diacylglycerol prolipoprotein ⇌ a prolipoprotein + sn-glycerol 3-phosphate(2-)  (intracellular)
   Genes: MetaCyc_GJAH_2620_MONOMER

692. RXN-13805
   hexadecanedioyl-CoA: C37H60N7O19P3S + sn-glycerol 3-phosphate(2-) ⇌ CoA + 1-C16:0-DCA-2-LPA: C19H35O9P  (intracellular)
   Genes: MetaCyc_GJAH_3729_MONOMER

693. MNXR61935_i, EC 3.1.1.6
   H2O + 13-sophorosyloxydocosanoate 6',6''-diacetate ⇌ H(+) + acetate + 13-[O(2')-β-D-glucopyranosyl-β-D-glucopyranosyloxy]docosanoate O(6'')-acetate  (intracellular)
   Genes: MetaCyc_GJAH_440_MONOMER

694. MNXR61934_i, EC 3.1.1.6
   H2O + 13-[O(2')-β-D-glucopyranosyl-β-D-glucopyranosyloxy]docosanoate O(6'')-acetate ⇌ H(+) + acetate + 13-[O(2')-β-D-glucopyranosyl-β-D-glucopyranosyloxy]docosanoate  (intracellular)
   Genes: MetaCyc_GJAH_440_MONOMER

695. RXN-13889
   a sophorosyloxyfatty acid 6',6''-diacetate: + H2O ⇌ a sophorosyloxyfatty acid O(6'')-acetate: + acetate + H(+)  (intracellular)
   Genes: MetaCyc_GJAH_440_MONOMER

696. RXN-13890
   a sophorosyloxyfatty acid O(6'')-acetate: + H2O ⇌ a sophorosyloxyfatty acid: + acetate + H(+)  (intracellular)
   Genes: MetaCyc_GJAH_440_MONOMER

697. O3-Acetyl-L-serine acetate-lyase (adding hydrogen sulfide), EC 2.5.1.47
   2 H(+) + acetate + L-selenocysteine zwitterion ⇌ H(+) + O-acetyl-L-serine zwitterion + hydrogen selenide  (intracellular)
   Genes: MetaCyc_GJAH_2237_MONOMER or MetaCyc_GJAH_2245_MONOMER

698. MNXR22800_i
   2 a biotinylated [BCCP monomer] ⇌ a biotinylated [BCCP dimer]  (intracellular)

699. MNXR61914_i, EC 1.9.3.1
   2 H2O + 4 ferricytochrome c ⇌ 4 a reduced c-type cytochrome + dioxygen  (intracellular)
   Genes: MetaCyc_GJAH_1663_MONOMER

700. superoxide:superoxide oxidoreductase, EC 1.15.1.1
   2 H(+) + 2 superoxide ⇌ hydrogen peroxide + dioxygen  (intracellular)
   Genes: MetaCyc_GJAH_1275_MONOMER or MetaCyc_GJAH_1284_MONOMER or MetaCyc_GJAH_3605_MONOMER

701. MNXR22215_i
   2 Fe(2+) + 2 dioxygen ⇌ 2 Fe(3+) + 2 superoxide  (intracellular)

702. MNXR62621_i
   H(+) + Fe(2+) + hydrogen peroxide ⇌ Fe(3+) + H2O + hydroxyl  (intracellular)

703. MNXR62371_i
   H(+) + 8-oxo-GTP ⇌ GTP + hydroxyl  (intracellular)

704. MNXR62372_i
   H(+) + 8-oxo-dGTP ⇌ dGTP(3-) + hydroxyl  (intracellular)

705. MNXR63548_i, EC 1.14.14.9
   H(+) + H2O + (3,4-dihydroxyphenyl)acetate + FAD ⇌ H(+) + FADH2 + dioxygen + 4-hydroxyphenylacetate  (intracellular)
   Genes: MetaCyc_GJAH_969_MONOMER

706. MNXR37478_i
   a DsrC protein with an intramolecular disulfide bond + hydrogen sulfide ⇌ [DsrC] persulfide  (intracellular)

707. MNXR21811_i, EC 1.8.99.1
   3 H2O + [DsrC] persulfide ⇌ HSO(3)(-) + a DsrC protein with an intramolecular disulfide bond  (intracellular)
   Genes: MetaCyc_GJAH_2576_MONOMER

708. MNXR24150_i, EC 4.4.1.-
   H2O + 3-sulfino-L-alanine ⇌ L-alanine zwitterion + HSO(3)(-)  (intracellular)
   Genes: MetaCyc_GJAH_2328_MONOMER

709. MNXR23192_i
   H(+) + HSO(3)(-) ⇌ HSO(3)(-)  (intracellular)

710. S-(2-Hydroxyacyl)glutathione hydrolase, EC 3.1.2.6
   H2O + S-(2-hydroxyacyl)glutathione ⇌ glutathione + 2-hydroxy carboxylate  (intracellular)
   Genes: MetaCyc_GJAH_249_MONOMER

711. MNXR37677_i, EC 2.4.2.1
   purine ribonucleoside + arsenate(2-) ⇌ ribose-1-arsenate + purine nucleobase  (intracellular)
   Genes: MetaCyc_GJAH_4032_MONOMER

712. RXN-14029
   a purine 2'-deoxyribonucleoside: + phosphate ⇌ purine nucleobase + 2-deoxy-alpha-D-ribose 1-phosphate(2-)  (intracellular)
   Genes: MetaCyc_GJAH_4032_MONOMER

713. MNXR37237_i, EC 2.4.2.1
   purine ribonucleoside + phosphate ⇌ alpha-D-ribose 1-phosphate(2-) + purine nucleobase  (intracellular)
   Genes: MetaCyc_GJAH_4032_MONOMER

714. MNXR63343_i, EC 2.3.1.109
   H(+) + N(2)-succinyl-L-ornithinate(1-) + CoA ⇌ L-ornithinium(1+) + succinyl-CoA  (intracellular)
   Genes: MetaCyc_GJAH_1177_MONOMER

715. MNXR62033_i, EC 5.4.99.2
   (R)-methylmalonyl-CoA ⇌ succinyl-CoA  (intracellular)
   Genes: MetaCyc_GJAH_2672_MONOMER

716. Itaconate:CoA ligase (GDP-forming), EC 6.2.1.4
   H(+) + CoA + itaconate(2-) + GTP ⇌ itaconyl-CoA(5-) + GDP(2-) + phosphate  (intracellular)
   Genes: MetaCyc_GJAH_642_MONOMER or MetaCyc_GJAH_643_MONOMER

717. MNXR55552_i, EC 2.7.6.5
   H(+) + guanosine 3',5'-bis(diphosphate) + AMP ⇌ ATP + GDP(2-)  (intracellular)
   Genes: MetaCyc_GJAH_2583_MONOMER

718. MNXR63988_i, EC 1.17.4.-
   H2O + dGDP + an oxidized NrdH glutaredoxin-like protein ⇌ GDP(2-) + a reduced NrdH glutaredoxin-like protein  (intracellular)

719. MNXR63987_i, EC 1.17.4.-
   H2O + dADP + an oxidized NrdH glutaredoxin-like protein ⇌ ADP + a reduced NrdH glutaredoxin-like protein  (intracellular)

720. MNXR62119_i, EC 1.17.4.-
   CDP + an oxidized NrdH glutaredoxin-like protein ⇌ H2O + dCDP + a reduced NrdH glutaredoxin-like protein  (intracellular)

721. MNXR63986_i, EC 1.17.4.-
   UDP + a reduced NrdH glutaredoxin-like protein ⇌ H2O + dUDP + an oxidized NrdH glutaredoxin-like protein  (intracellular)

722. R09093
   (6R)-5,10-methylenetetrahydrofolate + H2O ⇌ formaldehyde + (6S)-5,6,7,8-tetrahydrofolate  (intracellular)

723. MNXR22505_i, EC 4.3.2.1
   L-canavanine + fumarate(2-) ⇌ canavaninosuccinate  (intracellular)
   Genes: MetaCyc_GJAH_3649_MONOMER

724. MNXR62049_i, EC 1.9.6.1
   nitrite + ferricytochrome ⇌ nitrate + ferrocytochrome  (intracellular)
   Genes: MetaCyc_GJAH_1418_MONOMER or MetaCyc_GJAH_1419_MONOMER or MetaCyc_GJAH_1420_MONOMER or MetaCyc_GJAH_1421_MONOMER or MetaCyc_GJAH_1630_MONOMER or MetaCyc_GJAH_1631_MONOMER or MetaCyc_GJAH_1632_MONOMER or MetaCyc_GJAH_1633_MONOMER or MetaCyc_GJAH_2061_MONOMER

725. MNXR9881_i, EC 3.6.1.5
   2 H2O + CTP(3-) ⇌ H(+) + 2 H(+) + CMP + 2 phosphate  (intracellular)

726. MNXR61854_i, EC 4.1.3.3
   pyruvate + N-acetyl-alpha-D-mannosamine ⇌ N-acetylneuraminate  (intracellular)
   Genes: MetaCyc_GJAH_2989_MONOMER

727. citrate hydroxymutase, EC 4.2.1.3
   isocitrate(3-) ⇌ citrate  (intracellular)
   Genes: acnB [SBG_0153] or SBG_RS03515 [SBG_0670] or acnA [SBG_1575]

728. 3-isopropylmalate dehydratase, EC 4.2.1.33
   (2S)-2-isopropylmalate(2-) ⇌ (2R,3S)-3-isopropylmalate(2-)  (intracellular)
   Genes: leuC [SBG_0099] or leuD [SBG_0098] or MetaCyc_GJAH_97_MONOMER or MetaCyc_GJAH_98_MONOMER

729. MNXR61895_i, EC 4.2.1.-
   H2O + crotonobetainyl-CoA ⇌ L-carnitinyl-CoA  (intracellular)
   Genes: MetaCyc_GJAH_56_MONOMER

730. MNXR61894_i, EC 5.-.-.-
   (R)-carnitinyl-CoA ⇌ L-carnitinyl-CoA  (intracellular)
   Genes: MetaCyc_GJAH_56_MONOMER

731. MNXR2316_i, EC 6.3.3.2
   (6R)-5,10-methenyltetrahydrofolate + ADP + phosphate ⇌ (6S)-5-formyltetrahydrofolate(2-) + ATP  (intracellular)
   Genes: MetaCyc_GJAH_2668_MONOMER

732. MNXR63160_i, EC 3.4.11.2
   H2O + 4-hydroxy-2-nonenal-[Cys-Gly] conjugate ⇌ glycine + 4-hydroxy-2-nonenal-[L-Cys] conjugate  (intracellular)
   Genes: MetaCyc_GJAH_878_MONOMER

733. MNXR36124_i, EC 3.4.11.2
   S-alkyl-L-cysteine + glycine ⇌ a [Cys-Gly]-S-conjugate + H2O  (intracellular)
   Genes: MetaCyc_GJAH_878_MONOMER

734. (S)-4-Hydroxymandelate racemase, EC 5.1.2.2
   (S)-4-hydroxymandelate ⇌ (R)-4-hydroxymandelate  (intracellular)
   Genes: MetaCyc_GJAH_1543_MONOMER

735. MNXR24217_i, EC 3.2.1.-
   a peptidoglycan polymer ⇌ a peptidoglycan polymer with GlcNAc end + a peptidoglycan polymer with 1,6-anhydromuropeptide end  (intracellular)
   Genes: MetaCyc_GJAH_248_MONOMER or MetaCyc_GJAH_2607_MONOMER or MetaCyc_GJAH_2725_MONOMER or MetaCyc_GJAH_4040_MONOMER

736. beta-Lactamhydrolase, EC 3.5.2.6
   beta-lactam + H2O ⇌ a substituted β-amino acid  (intracellular)
   Genes: MetaCyc_GJAH_1098_MONOMER or MetaCyc_GJAH_3343_MONOMER

737. MNXR49556_i
   an epoxyqueuosine34 in tRNA ⇌ queuosine at position 34 of a tRNA  (intracellular)
   Genes: MetaCyc_GJAH_3847_MONOMER

738. MNXR61838_i, EC 5.99.1.3
   ATP + double-stranded DNA ⇌ a negatively supercoiled DNA + ADP + phosphate  (intracellular)
   Genes: MetaCyc_GJAH_2785_MONOMER or MetaCyc_GJAH_2791_MONOMER or MetaCyc_GJAH_3415_MONOMER or MetaCyc_GJAH_2074_MONOMER

739. MNXR20040_i, EC 5.99.1.2
   a negatively supercoiled DNA ⇌ a relaxed DNA  (intracellular)
   Genes: MetaCyc_GJAH_1587_MONOMER or MetaCyc_GJAH_2785_MONOMER or MetaCyc_GJAH_2791_MONOMER or MetaCyc_GJAH_1171_MONOMER

740. MNXR24139_i, EC 3.2.2.23
   an AP(apurinic or apyrimidinic) site created by glycosylic bond cleavage ⇌ a damaged DNA (purine or pyrimidine)  (intracellular)
   Genes: MetaCyc_GJAH_3333_MONOMER

741. MNXR61867_i, EC 2.7.1.55
   H(+) + D-allose-6-phosphate + ADP ⇌ ATP + beta-D-allose  (intracellular)

742. MNXR24157_i, EC 5.3.1.-
   D-allose-6-phosphate ⇌ D-allulose-6-phosphate  (intracellular)

743. MNXR37936_i, EC 5.1.3.-
   beta-D-fructofuranose 6-phosphate(2-) ⇌ D-allulose-6-phosphate  (intracellular)
   Genes: MetaCyc_GJAH_1877_MONOMER

744. MNXR20334_i
   CoA + an apo aryl-carrier protein + APO-ENTB ⇌ ENTB-CPLX + a holo aryl-carrier protein + adenosine 3',5'-bisphosphate  (intracellular)
   Genes: MetaCyc_GJAH_497_MONOMER

745. MNXR22733_i, EC 3.5.4.9
   5,10-methenyl-tetrahydropteroyl-[γ-Glu](n) + H2O ⇌ an N10-formyl-tetrahydrofolate  (intracellular)
   Genes: MetaCyc_GJAH_465_MONOMER

746. R03979, EC 3.1.8.1
   H2O + aryl dialkyl phosphate ⇌ phenol + dialkyl phosphate  (intracellular)
   Genes: MetaCyc_GJAH_3168_MONOMER

747. aryl-sulfate sulfohydrolase, EC 3.1.6.1
   H(+) + phenol + sulfate ⇌ aryl sulfate + H2O  (intracellular)
   Genes: MetaCyc_GJAH_32_MONOMER or MetaCyc_GJAH_35_MONOMER or MetaCyc_GJAH_38_MONOMER or MetaCyc_GJAH_799_MONOMER or MetaCyc_GJAH_2046_MONOMER

748. AMINOPARATHION-PHOSPHATASE-RXN
   amino-parathion: C10H16NO3PS + H2O ⇌ H(+) + diethylthiophosphate + 4-aminophenol  (intracellular)
   Genes: MetaCyc_GJAH_3168_MONOMER

749. MNXR19561_i, EC 2.7.10.1, 2.7.10.2
   H(+) + ADP + a protein-L-tyrosine phosphate ⇌ ATP + a [protein]-L-tyrosine  (intracellular)
   Genes: MetaCyc_GJAH_1941_MONOMER

750. MNXR20666_i, EC 3.1.3.48
   H2O + a protein-L-tyrosine phosphate ⇌ a [protein]-L-tyrosine + phosphate  (intracellular)
   Genes: MetaCyc_GJAH_1942_MONOMER

751. MNXR23433_i, EC 3.1.8.1
   H2O + parathion-methyl ⇌ 2 H(+) + dimethylthiophosphate + 4-nitrophenolate  (intracellular)
   Genes: MetaCyc_GJAH_3168_MONOMER

752. MNXR19648_i, EC 3.1.21.2
   an AP(apurinic or apyrimidinic) site created by glycosylic bond cleavage ⇌ AP site removed from DNA  (intracellular)
   Genes: MetaCyc_GJAH_2020_MONOMER

753. MNXR56429_i, EC 3.1.3.3
   H(+) + serine zwitterion + phosphate ⇌ H(+) + O-phosphonatooxyserine(2-) + H2O  (intracellular)
   Genes: MetaCyc_GJAH_4036_MONOMER

754. MNXR24324_i, EC 3.1.13.1
   AMP + RNase II substrate with no poly-A tail ⇌ RNase II poly-A substrate mRNA  (intracellular)
   Genes: MetaCyc_GJAH_1278_MONOMER or MetaCyc_GJAH_1574_MONOMER or MetaCyc_GJAH_3009_MONOMER

755. MNXR17109_i, EC 5.-.-.-
   GDP-4-dehydro-6-deoxy-alpha-D-mannose(2-) ⇌ GDP-4-dehydro-6-L-deoxygalactose  (intracellular)
   Genes: MetaCyc_GJAH_1933_MONOMER

756. MNXR63918_i, EC 3.1.2.-
   H2O + 3-trans,5-cis-tetradecadienoyl-CoA ⇌ H(+) + CoA + 3-trans,5-cis-tetradecadienoate  (intracellular)
   Genes: MetaCyc_GJAH_417_MONOMER

757. MNXR63919_i
   3-trans,5-cis-tetradecadienoyl-CoA ⇌ 2-trans,5-cis-tetradecadienoyl-CoA  (intracellular)

758. MNXR24269_i
   H2O + 2-trans,5-cis-tetradecadienoyl-CoA ⇌ 3-hydroxy-5-cis-tetradecenoyl-CoA  (intracellular)

759. MNXR63492_i, EC 2.4.1.-
   myo-inositol + D-galactosylononitol ⇌ 1D-4-O-methyl-myo-inositol + galactinol  (intracellular)
   Genes: MetaCyc_GJAH_1918_MONOMER

760. MNXR63871_i
   ADP + single-stranded DNA + phosphate ⇌ a supercoiled duplex DNA + ATP  (intracellular)
   Genes: MetaCyc_GJAH_895_MONOMER or MetaCyc_GJAH_2042_MONOMER or MetaCyc_GJAH_2572_MONOMER or MetaCyc_GJAH_3350_MONOMER or MetaCyc_GJAH_3484_MONOMER or MetaCyc_GJAH_3524_MONOMER or MetaCyc_GJAH_3740_MONOMER

761. MNXR24206_i, EC 2.7.7.-
   an insertion sequence element IS30 ⇌ an insertion sequence IS30 with integrated transposon  (intracellular)
   Genes: MetaCyc_GJAH_8_MONOMER or MetaCyc_GJAH_469_MONOMER or MetaCyc_GJAH_470_MONOMER or MetaCyc_GJAH_474_MONOMER or MetaCyc_GJAH_1899_MONOMER or MetaCyc_GJAH_1900_MONOMER

762. MNXR4586_i, EC 2.7.1.16, 2.7.1.47
   H(+) + D-ribulose 5-phosphate(2-) + ADP ⇌ ATP + D-ribulose  (intracellular)

763. MNXR20632_i, EC 2.7.11.5
   a phosphorylated isocitrate dehydrogenase + ADP ⇌ an isocitrate dehydrogenase + ATP  (intracellular)
   Genes: MetaCyc_GJAH_3703_MONOMER

764. MNXR24434_i, EC 3.1.3.12
   trehalose-trans-methoxy-mono-mycolate + phosphate ⇌ 6-O-trans-methoxy-mycolyl-trehalose-6-phosphate + H2O  (intracellular)
   Genes: MetaCyc_GJAH_1774_MONOMER

765. MNXR24433_i, EC 3.1.3.12
   trehalose-cis-methoxy-mono-mycolate + phosphate ⇌ 6-O-cis-methoxy-mycolyl-trehalose-6-phosphate + H2O  (intracellular)
   Genes: MetaCyc_GJAH_1774_MONOMER

766. MNXR20621_i, EC 1.11.1.7
   2 H2O + 2 a phenoxyl radical of a phenolic donor ⇌ a phenolic donor + hydrogen peroxide  (intracellular)
   Genes: MetaCyc_GJAH_366_MONOMER

767. MNXR24436_i, EC 3.1.3.12
   trehalose-trans-keto-mono-mycolate + phosphate ⇌ 6-O-trans-keto-mycolyl-trehalose-6-phosphate + H2O  (intracellular)
   Genes: MetaCyc_GJAH_1774_MONOMER

768. MNXR21219_i, EC 1.11.2.-
   H2O + phenoxy radical VI ⇌ phenoxy radical VIII + hydrogen peroxide  (intracellular)
   Genes: MetaCyc_GJAH_366_MONOMER

769. MNXR24432_i, EC 3.1.3.12
   alpha,alpha'-trehalose 6-mycolate + phosphate ⇌ 6-O-mycolyl-trehalose-6-phosphate + H2O  (intracellular)
   Genes: MetaCyc_GJAH_1774_MONOMER

770. MNXR24435_i, EC 3.1.3.12
   trehalose-cis-keto-mono-mycolate + phosphate ⇌ 6-O-cis-keto-mycolyl-trehalose-6-phosphate + H2O  (intracellular)
   Genes: MetaCyc_GJAH_1774_MONOMER

771. MNXR21218_i, EC 1.11.2.-
   H2O + phenoxy radical VI ⇌ 2 H(+) + phenoxy radical VII + hydrogen peroxide  (intracellular)
   Genes: MetaCyc_GJAH_366_MONOMER

772. MNXR61702_i, EC 3.2.1.24
   A + alpha-D-mannose ⇌ H2O + alpha-D-mannoside  (intracellular)
   Genes: MetaCyc_GJAH_646_MONOMER

773. MNXR32942_i, EC 5.3.1.5
   aldehydo-D-xylose ⇌ D-xylulose  (intracellular)
   Genes: MetaCyc_GJAH_3280_MONOMER

774. MNXR5372_i, EC 2.7.1.17
   H(+) + D-xylulose 5-phosphate(2-) + ADP ⇌ ATP + D-xylulose  (intracellular)
   Genes: MetaCyc_GJAH_3279_MONOMER

775. 2-O-(6-phospho-alpha-D-mannosyl)-D-glycerate 6-phosphomannohydrolase, EC 3.2.1.170
   H2O + 2-O-(6-phospho-alpha-D-mannosyl)-D-glycerate ⇌ D-glycerate + D-mannopyranose 6-phosphate(2-)  (intracellular)
   Genes: MetaCyc_GJAH_646_MONOMER

776. D-glycero-beta-D-manno-heptose-7-phosphate aldose-ketose-isomerase, EC 5.3.1.28
   sedoheptulose 7-phosphate(2-) ⇌ D-glycero-D-manno-heptose 7-phosphate  (intracellular)
   Genes: MetaCyc_GJAH_259_MONOMER or MetaCyc_GJAH_2916_MONOMER

777. MNXR58824_i, EC 2.7.1.167
   H(+) + D-glycero-beta-D-manno-heptose 1,7-bisphosphate + ADP ⇌ D-glycero-D-manno-heptose 7-phosphate + ATP  (intracellular)
   Genes: MetaCyc_GJAH_2806_MONOMER

778. MNXR49662_i, EC 3.2.1.4
   cellodextrin ⇌ cellulose + H2O  (intracellular)
   Genes: MetaCyc_GJAH_3238_MONOMER

779. MNXR38077_i, EC 2.7.1.101
   H(+) + ADP + D-tagatofuranose 6-phosphate(2-) ⇌ ATP + keto-D-tagatose  (intracellular)
   Genes: MetaCyc_GJAH_2907_MONOMER

780. MNXR20567_i, EC 2.7.1.59
   H(+) + N-acetyl-D-glucosamine 6-phosphate + ADP ⇌ N-acetyl-beta-D-glucosamine + ATP  (intracellular)
   Genes: MetaCyc_GJAH_1082_MONOMER

781. Phosphoprotein phosphohydrolase, EC 3.1.3.16
   H2O + a phosphoprotein ⇌ protein polypeptide chain + phosphate  (intracellular)
   Genes: MetaCyc_GJAH_1716_MONOMER

782. L-Leucyl-tRNA:protein leucyltransferase, EC 2.3.2.6
   Leu-tRNA(Leu) + protein polypeptide chain ⇌ L-leucyl-protein + polynucleotide  (intracellular)
   Genes: MetaCyc_GJAH_830_MONOMER

783. MNXR61873_i, EC 3.1.1.29
   H2O + N-substituted aminoacyl-tRNA ⇌ an N-substituted amino acid + polynucleotide  (intracellular)
   Genes: MetaCyc_GJAH_1653_MONOMER

784. MNXR63873_i, EC 2.7.7.-
   single-stranded DNA ⇌ a short RNA Segment  (intracellular)
   Genes: MetaCyc_GJAH_2820_MONOMER

785. MNXR62606_i, EC 3.1.1.29
   H2O + Asn-tRNA(Asn) ⇌ 2 H(+) + L-asparagine zwitterion + tRNA(Asn)  (intracellular)
   Genes: MetaCyc_GJAH_1653_MONOMER

786. MNXR19655_i, EC 3.1.22.4
   DNA combined with exogenous DNA to form a recombinational junction ⇌ resolution of recombinational junction formation of two intact strands  (intracellular)
   Genes: MetaCyc_GJAH_1743_MONOMER

787. MNXR24195_i, EC 1.-.-.-
   2 H(+) + N-ethylmaleimide ⇌ N-ethylsuccinimide  (intracellular)
   Genes: MetaCyc_GJAH_1280_MONOMER

788. MNXR20038_i, EC 5.3.4.1
   a protein with correct disulfide bonds ⇌ a protein with incorrect disulfide bonds  (intracellular)
   Genes: MetaCyc_GJAH_520_MONOMER or MetaCyc_GJAH_2802_MONOMER or MetaCyc_GJAH_2803_MONOMER

789. MNXR61689_i, EC 3.2.1.14
   H2O + chitin ⇌ chitodextrin  (intracellular)
   Genes: MetaCyc_GJAH_19_MONOMER or MetaCyc_GJAH_223_MONOMER

790. MNXR62644_i, EC 3.2.1.14
   H2O + chitodextrin ⇌ beta-D-GlcpNAc-(1->4)-beta-D-GlcpNAc-(1->4)-beta-D-GlcpNAc  (intracellular)
   Genes: MetaCyc_GJAH_19_MONOMER or MetaCyc_GJAH_223_MONOMER

791. MNXR62643_i, EC 3.2.1.14
   H2O + chitodextrin ⇌ N,N'-diacetylchitobiose  (intracellular)
   Genes: MetaCyc_GJAH_19_MONOMER or MetaCyc_GJAH_223_MONOMER

792. MNXR37580_i, EC 3.2.1.-
   H2O + chitin ⇌ N,N'-diacetylchitobiose  (intracellular)
   Genes: MetaCyc_GJAH_19_MONOMER or MetaCyc_GJAH_223_MONOMER

793. MNXR61929_i, EC 4.1.99.3
   cyclobutadipyrimidine ⇌ DNA-Adjacent-Pyrimidines  (intracellular)
   Genes: MetaCyc_GJAH_612_MONOMER

794. MNXR24190_i, EC 6.5.1.-
   a 3' half-tRNA molecule with a hydroxyl on its 5' end ⇌ a ligated tRNA  (intracellular)
   Genes: MetaCyc_GJAH_184_MONOMER

795. MNXR61707_i, EC 3.2.1.40
   A + alpha-L-rhamnopyranose ⇌ an α L-rhamnoside + H2O  (intracellular)
   Genes: MetaCyc_GJAH_1425_MONOMER

796. MNXR24138_i, EC 4.2.99.18
   a DNA containing a apyrimidinic site ⇌ a damaged DNA pyrimidine  (intracellular)
   Genes: MetaCyc_GJAH_1297_MONOMER

797. MNXR20028_i, EC 4.2.99.18
   a 3'-terminal unsaturated sugar + a 5'-phosphopolynucleotide ⇌ a DNA containing abasic site  (intracellular)
   Genes: MetaCyc_GJAH_1297_MONOMER

798. MNXR24357_i
   2 H2O + (2,3-dihydroxybenzoylserine)3 ⇌ 3 N-(2,3-dihydroxybenzoyl)-L-serinate  (intracellular)
   Genes: MetaCyc_GJAH_499_MONOMER

799. MNXR1900_i
   3 H2O + enterobactin ⇌ 3 H(+) + 3 N-(2,3-dihydroxybenzoyl)-L-serinate  (intracellular)
   Genes: MetaCyc_GJAH_499_MONOMER

800. MNXR9199_i, EC 5.4.99.22
   a pseudouridine2605 in 23S rRNA ⇌ a 23S rRNA uridine2605  (intracellular)
   Genes: MetaCyc_GJAH_1096_MONOMER

801. MNXR49336_i, EC 5.2.1.8
   peptidylproline (ω = 180) ⇌ peptidylproline (ω = 0)  (intracellular)
   Genes: MetaCyc_GJAH_462_MONOMER or MetaCyc_GJAH_3480_MONOMER or MetaCyc_GJAH_405_MONOMER or MetaCyc_GJAH_3089_MONOMER or MetaCyc_GJAH_3091_MONOMER or MetaCyc_GJAH_3106_MONOMER or MetaCyc_GJAH_3889_MONOMER

802. MNXR24228_i, EC 3.5.1.28
   GlcNAc-1,6-anhMurNAc-L-Ala-γ-D-Glu-DAP-D-Ala + H2O ⇌ N-acetyl-β-D-glucosamine(anhydrous)-N-acetylmuramate + L-alanyl-gamma-D-glutamyl-meso-diaminopimelate-D-alanine  (intracellular)
   Genes: MetaCyc_GJAH_135_MONOMER or MetaCyc_GJAH_810_MONOMER or MetaCyc_GJAH_2255_MONOMER or MetaCyc_GJAH_2610_MONOMER or MetaCyc_GJAH_3850_MONOMER

803. MNXR63859_i, EC 3.1.11.5
   double-stranded DNA ⇌ a 5'-phosphooligonucleotide  (intracellular)
   Genes: MetaCyc_GJAH_2613_MONOMER or MetaCyc_GJAH_2615_MONOMER

804. MNXR62122_i, EC 2.7.1.16
   H(+) + L-xylulose 5-phosphate(2-) + ADP ⇌ L(or D)-ribulose + ATP  (intracellular)
   Genes: MetaCyc_GJAH_89_MONOMER

805. MNXR5448_i, EC 2.7.1.16
   H(+) + ADP + L-ribulose 5-phosphate(2-) ⇌ ATP + L-ribulose  (intracellular)

806. MNXR5440_i, EC 5.3.1.4
   L-ribulose ⇌ L-arabinopyranose  (intracellular)
   Genes: MetaCyc_GJAH_88_MONOMER

807. MNXR62102_i, EC 2.5.1.17
   ATP + cob(I)yrinate a,c-diamide ⇌ adenosylcob(III)yrinate a,c-diamide + triphosphate(4-)  (intracellular)
   Genes: MetaCyc_GJAH_1591_MONOMER

808. MNXR20792_i
   (S)-4,5-dihydroxypentane-2,3-dione ⇌ (2S,4S)-2-methyl-2,4-dihydroxydihydrofuran-3-one  (intracellular)

809. MNXR20794_i
   H2O + (2S,4S)-2-methyl-2,4-dihydroxydihydrofuran-3-one ⇌ (2S,4S)-2-methyl-2,3,3,4-tetrahydroxytetrahydrofuran  (intracellular)

810. MNXR2850_i, EC 5.3.1.12
   D-galacturonate ⇌ D-tagaturonate  (intracellular)
   Genes: MetaCyc_GJAH_2750_MONOMER or MetaCyc_GJAH_2881_MONOMER

811. MNXR62124_i
   (S)-4,5-dihydroxypentane-2,3-dione ⇌ (2R,4S)-2-methyl-2,4-dihydroxydihydrofuran-3-one  (intracellular)

812. MNXR62125_i
   H2O + (2R,4S)-2-methyl-2,4-dihydroxydihydrofuran-3-one ⇌ (2R,4S)-2-methyltetrahydrofuran-2,3,3,4-tetrol  (intracellular)

813. MNXR63002_i
   2-Hydroxy-2,4-pentadienoate ⇌ (3Z)-2-oxopent-3-enoate  (intracellular)

814. RXN-14026
   CMP + H2O ⇌ cytidine + phosphate  (intracellular)
   Genes: MetaCyc_GJAH_33_MONOMER

815. MNXR19906_i, EC 3.4.21.88
   cleaved repressor LexA ⇌ repressor LexA  (intracellular)
   Genes: MetaCyc_GJAH_3731_MONOMER

816. MNXR62226_i, EC 4.1.2.25
   glycolaldehyde + 2-amino-6-(hydroxymethyl)-7,8-dihydropteridin-4-ol ⇌ 7,8-dihydromonapterin  (intracellular)
   Genes: MetaCyc_GJAH_2812_MONOMER

817. MNXR62919_i, EC 3.1.3.27
   H2O + phosphatidylglycerophosphate (1-octadecenoyl(9Z), 2-palmitoyl) ⇌ phosphate + 1-18:1-2-16:0-phosphatidylglycerol  (intracellular)
   Genes: MetaCyc_GJAH_381_MONOMER or MetaCyc_GJAH_1583_MONOMER

818. MNXR24194_i, EC 5.99.1.-
   a DNA segment ⇌ a DNA segment in reverse orientation  (intracellular)
   Genes: MetaCyc_GJAH_2467_MONOMER or MetaCyc_GJAH_2652_MONOMER or MetaCyc_GJAH_3515_MONOMER

819. MNXR61951_i, EC 2.4.1.-
   H(+) + dTDP + alpha-D-FucNAc4-(1->4)-beta-D-ManNAcA-(1->4)-D-GlcNAc-undecaprenyl diphosphate ⇌ beta-D-ManNAcA-(1->4)-alpha-D-GlcNAc-1-diphospho-ditrans,octacis-undecaprenol + dTDP-4-acetamido-4,6-dideoxy-D-galactose  (intracellular)
   Genes: MetaCyc_GJAH_3499_MONOMER

820. MNXR63865_i, EC 3.4.23.51
   a C terminal 32 aminoacid peptide + a large subunit of hydrogenase 3 ⇌ a precursor of large subunit of hydrogenase 3 + H2O  (intracellular)
   Genes: MetaCyc_GJAH_2482_MONOMER

821. MNXR21669_i, EC 4.2.1.-
   H2O + 5-chloro-4-hydroxy-2-oxopentanoate ⇌ 5-chloro-5-deoxy-D-ribonate  (intracellular)
   Genes: MetaCyc_GJAH_3476_MONOMER

822. MNXR21130_i, EC 3.6.1.14
   H2O + adenosine 5'-pentaphosphate ⇌ H(+) + adenosine 5'-tetraphosphate(5-) + phosphate  (intracellular)
   Genes: MetaCyc_GJAH_2530_MONOMER

823. MNXR37688_i, EC 6.2.1.26
   ADP + phosphate + 4-(2'-carboxyphenyl)-4-oxobutyryl-CoA ⇌ CoA + 2-succinatobenzoate + ATP  (intracellular)
   Genes: MetaCyc_GJAH_2098_MONOMER

824. MNXR20037_i, EC 5.3.3.14
   a cis-Δ3-decenoyl-[acp] ⇌ a trans-Δ2-decenoyl-[acp]  (intracellular)

825. BIOMASS_REACTION
   glycine + L-tyrosine zwitterion + L-aspartate(1-) + L-lysinium(1+) + L-threonine zwitterion + L-isoleucine zwitterion + L-leucine zwitterion + L-valine zwitterion + L-argininium(1+) + L-asparagine zwitterion + glutamate(1-) + L-glutamine zwitterion + L-proline + L-histidine zwitterion + L-alanine zwitterion + L-serine + L-cysteine zwitterion + L-methionine zwitterion + L-phenylalanine + L-tryptophan zwitterion + AMP + GMP(3-) + CMP + UMP(2-) + dAMP + dGMP(2-) + dCMP(2-) + dTMP + glycogen + ATP → ADP + phosphate + biomass  (biomass)

826. MNXR19827_i, EC 3.4.11.-, 3.4.11.2, 3.4.21.-
   polypeptide ⇌ 2 polypeptide  (intracellular)
   Genes: MetaCyc_GJAH_878_MONOMER or MetaCyc_GJAH_2997_MONOMER or MetaCyc_GJAH_2998_MONOMER

827. MNXR20341_i, EC 3.6.1.11
   H2O + long chain polyphosphate ⇌ long chain polyphosphate + phosphate  (intracellular)
   Genes: MetaCyc_GJAH_2293_MONOMER

828. MNXR20651_i, EC 2.7.4.1
   ATP + long chain polyphosphate ⇌ long chain polyphosphate + ADP  (intracellular)
   Genes: MetaCyc_GJAH_2292_MONOMER

829. MNXR63593_i, EC 1.11.1.7
   hydrogen peroxide + 2 Betanidin ⇌ betanidin quinone + 2 H2O + Betanidin  (intracellular)
   Genes: MetaCyc_GJAH_366_MONOMER

830. MNXR6708_i, EC 5.3.3.10
   (3E)-5-oxopent-3-ene-1,2,5-tricarboxylate ⇌ (3E)-5-oxopent-3-ene-1,2,5-tricarboxylate  (intracellular)
   Genes: MetaCyc_GJAH_974_MONOMER